MJR8396C (wtscott31/megasphaera-mjr8396c-gem): lipid IVA biosynthesis (generic)
Organism: an organism or community that the file does not name
3 reactions and 3 genes.

1. UDP-3-O-[(3R)-3-hydroxymyristoyl]-N-acetylglucosamine amidohydrolase (rxn03146_c0), EC 3.5.1.108
   H2O + UDP-3-O-(beta-hydroxymyristoyl)-N-acetylglucosamine ⇌ Acetate + UDP-3-O-(beta-hydroxymyristoyl)-D-glucosamine  (cytosol)
   Genes: KQ958155_1_42

2. UDP-2,3-bis(3-hydroxytetradecanoyl)glucosamine:2,3-bis-(3-hydroxytetradecanoyl)-alpha-D-glucosaminyl-1-phosphate 2,3-bis(3-hydroxytetradecanoyl)-glucosaminyltransferase (rxn03159_c0), EC 2.4.1.182
   UDP-2,3-bis(3-hydroxytetradecanoyl)glucosamine + Lipid X ⇌ UDP + Lipid A disaccharide  (cytosol)
   Genes: KQ958155_1_38

3. ATP:2,3,2',3'-tetrakis(3-hydroxytetradecanoyl)-D-glucosaminyl-beta-D-1,6-glucosaminyl-alpha-phosphate 4-O'-phosphotransferase (rxn03181_c0), EC 2.7.1.130
   ATP + Lipid A disaccharide → H+ + ADP + Lipid IV(A)  (cytosol)
   Genes: KQ958155_1_35